Fructose and mannose metabolism in an organism or community that the file does not name
Subsystem of Cyanothece_SEED_model (vivarium-collective/cdFBA), a genome-scale metabolic model of an organism or community that the file does not name. It holds 7 reactions and 9 genes.
The model file names no subsystems; reactions are grouped by the subsystem or pathway that their identifiers have in BiGG, VMH, KEGG or MetaCyc, so a group may be only a fragment of its pathway.

reaction | equation | compartment | EC | gene rule | PMID
rxn01870_c0: D-Fructose 1-phosphate D-glyceraldehyde-3-phosphate-lyase | D-fructose-1-phosphate ⇌ Glycerone-phosphate + D-Glyceraldehyde | cytosol_0 | 4.1.2.13 | fig_FEK30_RS04065 | -
rxn03962_c0: GDP-L-fucose:NADP+ 4-oxidoreductase (3,5-epimerizing) | NADP + GDP-L-fucose ⇌ NADPH + H+ + GDP-4-dehydro-D-rhamnose | cytosol_0 | 1.1.1.271 | fig_FEK30_RS03810 | -
rxn00223_c0: D glucose aldose ketose isomerase | D-Glucose ⇌ D-Fructose | cytosol_0 | 5.3.1.5 | fig|6666666.590271.peg.1780 | -
rxn00559_c0: D mannose 6 phosphate aldose ketose isomerase | D-mannose-6-phosphate ⇌ D-fructose-6-phosphate | cytosol_0 | 5.3.1.8 | fig_FEK30_RS04055 or fig_FEK30_RS10195 | -
rxn01329_c0: D-Mannose 6-phosphate 1,6-phosphomutase | D-mannose-6-phosphate ⇌ D-Mannose1-phosphate | cytosol_0 | 5.4.2.8 | fig_FEK30_RS11140 or fig_FEK30_RS09635 | -
rxn00641_c0: GTP:alpha-D-mannose-1-phosphate guanylyltransferase | GTP + D-Mannose1-phosphate ⇌ PPi + GDP-mannose | cytosol_0 | 2.7.7.13 | fig_FEK30_RS11165 | -
rxn00642_c0: GDP mannose 4 6 hydro lyase GDP 4 dehydro 6 deoxy D mannose forming | GDP-mannose → H2O + GDP-4-dehydro-D-rhamnose | cytosol_0 | 4.2.1.47 | fig_FEK30_RS02470 | -